One subsystem of Leaf299 (apachecolab/GEM-Generation-Pipeline), a genome-scale metabolic model of an organism or community that the file does not name: 3 reactions and 3 genes.

1. Nitric oxide dioxygenase, EC 1.14.12.17
   NADH + 2 Nitric oxide + 2 O_2 -> H+ + NAD+ + 2 Nitrate  (cytosol)
   Genes: WP_055788273.1 or WP_200931029.1

2. Nitric oxide dioxygenase, EC 1.14.12.17
   NADPH + 2 Nitric oxide + 2 O_2 -> H+ + NADP+ + 2 Nitrate  (cytosol)
   Genes: WP_055788273.1 or WP_200931029.1

3. Ureidoglycolate hydrolase, EC 3.5.1.116, 3.5.3.19
   H_2O + 2 H+ + (-)-Ureidoglycolate -> CO_2 + Glyoxylate + 2 Ammonium  (cytosol)
   Genes: WP_082481525.1

Genes: WP_055788273.1, WP_200931029.1, WP_082481525.1

Subsystem: Nitrogen metabolism